panLactobacillus_crispatus (korem-lab/pymgpipe): Histidine metabolism
Organism: an organism or community that the file does not name
3 reactions.

1. Histidine Decarboxylase (HISDC), EC 4.1.1.22, 4.1.1.28
   proton + L-histidine => Carbon dioxide + Histamine  (cytosol)

2. Imidazole Acetaldeyde Dehydrogenase (IMACTD), EC 1.2.1.3
   Water + imidazole-4-acetaldehyde + Nicotinamide adenine dinucleotide => 2 proton + imidazol-4-ylacetate + Nicotinamide adenine dinucleotide - reduced  (cytosol)

3. N-Formyl-L-aspartate amidohydrolase (NFASPAH)
   Water + N-Formyl-L-aspartate <=> L-aspartate + Formate  (cytosol)